Pentose phosphate pathway in Helicobacter pylori GAMchJs114i
Subsystem of AGORA2 Helicobacter pylori GAMchJs114i, a genome-scale metabolic model of Helicobacter pylori GAMchJs114i, version 2.01. It holds 19 reactions and 15 genes.
Reactions are grouped by the subsystem they have in other AGORA2 strains.

- D-Arabinose <=> D-ribulose in the cytoplasm. arabinose isomerase (EC 5.3.1.3), no gene assigned.
- ATP + D-ribulose <=> ADP + proton + D-ribulose 5-phosphate(2-) in the cytoplasm. D-ribulokinase (reversible) (EC 2.7.1.16, 2.7.1.47), encoded by HMPREF1432_RS04530.
- D-ribulose 5-phosphate(2-) <=> D-xylulose 5-phosphate(2-) in the cytoplasm. Ribulose 5-Phosphate 3-Epimerase (EC 5.1.3.1), encoded by HMPREF1432_RS08115 or WP_001924194.1.
- proton + Thiamine diphosphate + D-xylulose 5-phosphate(2-) <=> alpha,beta-Dihydroxyethyl-ThDP + Glyceraldehyde 3-phosphate in the cytoplasm. D-xylulose-5-phosphate:thiamin diphosphate glycolaldehydetransferase, encoded by WP_025450101.1.
- Glyceraldehyde 3-phosphate + Sedoheptulose 7-phosphate <=> D-Erythrose 4-phosphate + D-Fructose 6-phosphate in the cytoplasm. Transaldolase (EC 2.2.1.2), encoded by 1159060.3.1244_41.peg.
- Sedoheptulose 1,7-bisphosphate <=> Dihydroxyacetone phosphate + D-Erythrose 4-phosphate in the cytoplasm. Sedoheptulose 1,7-bisphosphate D-glyceraldehyde-3-phosphate-lyase (EC 4.1.2.13), encoded by HMPREF1432_RS04180.
- D-Erythrose 4-phosphate + D-xylulose 5-phosphate(2-) <=> D-Fructose 6-phosphate + Glyceraldehyde 3-phosphate in the cytoplasm. Transketolase (EC 2.2.1.1), encoded by 1159060.3.468_42.peg.
- alpha-D-Ribose 5-phosphate + D-xylulose 5-phosphate(2-) <=> Glyceraldehyde 3-phosphate + Sedoheptulose 7-phosphate in the cytoplasm. Transketolase (EC 2.2.1.1), encoded by 1159060.3.468_42.peg.
- beta-D-glucose 6-phosphate + Nicotinamide adenine dinucleotide phosphate <=> 6-phospho-D-glucono-1,5-lactone + proton + Nicotinamide adenine dinucleotide phosphate - reduced in the cytoplasm. beta-D-Glucose-6-phosphateNADP+ 1-oxoreductase (EC 1.1.1.49), encoded by 1159060.3.239_46.peg.
- 6-phospho-D-glucono-1,5-lactone + Water => 6-Phospho-D-gluconate + proton in the cytoplasm. 6-Phosphogluconolactonase (EC 3.1.1.31), encoded by 1159060.3.240_31.peg.
- 6-Phospho-D-gluconate => 2-Dehydro-3-deoxy-D-gluconate 6-phosphate + Water in the cytoplasm. 6-phosphogluconate dehydratase (EC 4.2.1.12), encoded by 1159060.3.238_2.peg.
- 2-Dehydro-3-deoxy-D-gluconate 6-phosphate => Glyceraldehyde 3-phosphate + Pyruvate in the cytoplasm. 2-dehydro-3-deoxy-phosphogluconate aldolase (EC 4.1.2.14), no gene assigned.
- D-Glucose 6-phosphate + Nicotinamide adenine dinucleotide phosphate => 6-phospho-D-glucono-1,5-lactone + proton + Nicotinamide adenine dinucleotide phosphate - reduced in the cytoplasm. glucose 6-phosphate dehydrogenase, encoded by 1159060.3.239_46.peg.
- D-glucose [periplasm] + Water [periplasm] + Ubiquinone-8 [cytoplasm] => D-gluconate [periplasm] + proton [periplasm] + Ubiquinol-8 [cytoplasm]. Glucose dehydrogenase (ubiquinone-8 as acceptor), periplasmatic, no gene assigned.
- ATP + D-gluconate => 6-Phospho-D-gluconate + ADP + proton in the cytoplasm. gluconokinase (EC 2.7.1.12), no gene assigned.
- Sedoheptulose + ATP <=> Sedoheptulose 1-phosphate + ADP + proton in the cytoplasm. ATP:Sedoheptulose 1-Phosphotransferase (EC 2.7.1.3), encoded by WP_001973980.1.
- alpha-D-Ribose 1-phosphate <=> alpha-D-Ribose 5-phosphate in the cytoplasm. Phosphopentomutase (EC 5.4.2.-, 5.4.2.2, 5.4.2.7), encoded by WP_001974124.1 or HMPREF1432_RS09420.
- ATP + alpha-D-Ribose 5-phosphate <=> AMP + proton + 5-Phospho-alpha-D-ribose 1-diphosphate in the cytoplasm. Phosphoribosylpyrophosphate Synthetase (EC 2.7.6.1), encoded by WP_001880733.1 or HMPREF1432_RS10005.
- 2-Deoxy-D-ribose 1-phosphate <=> 2-deoxy-D-ribose 5-phosphate(2-) in the cytoplasm. 2-Deoxy-D-Ribose 1-Phosphate 1, 5-Phosphomutase Ec:5.4.2.7, encoded by WP_001974124.1 or HMPREF1432_RS09420.

Genes: 1159060.3.238_2.peg, HMPREF1432_RS04180, 1159060.3.239_46.peg, WP_001973980.1, 1159060.3.240_31.peg, WP_001974124.1, HMPREF1432_RS09420, WP_001880733.1, HMPREF1432_RS10005, HMPREF1432_RS04530, HMPREF1432_RS08115, WP_001924194.1, 1159060.3.1244_41.peg, WP_025450101.1, 1159060.3.468_42.peg